Ascorbate and aldarate metabolism in Pseudomonas putida KT2440
Subsystem of RA5 (SystemsBioinformatics/pub-data), a genome-scale metabolic model of Pseudomonas putida KT2440. It holds 11 reactions and 20 genes.

reaction | equation | compartment | EC | gene rule | PMID
R00068: L-ascorbate:oxygen oxidoreductase | Oxygen + 2 Ascorbate <-> 2 H2O + 2 Dehydroascorbate | system | 1.10.3.3 | PP_2205 or PP_5380 | -
R02526: L-Arabinono-1,4-lactone lactonohydrolase | H2O + L-Arabinono-1,4-lactone <-> L-Arabinonate | system | 3.1.1.15 | PP_1170 or PP_3180 | -
R02957: D-Glucuronolactone:NAD+ oxidoreductase | 2 H2O + NAD+ + D-Glucuronolactone <-> NADH + H+ + D-Glucarate | system | 1.2.1.3 | PP_2487 or PP_3646 or PP_1948 or PP_0708 or PP_5372 or PP_2694 or PP_5120 or PP_5258 | -
R02752: D-Glucarate hydro-lyase | D-Glucarate <-> H2O + 5-Dehydro-4-deoxy-D-glucarate | system | 4.2.1.40 | PP_4757 | -
R02279: 5-Dehydro-4-deoxy-D-glucarate hydro-lyase (decarboxylating) | 5-Dehydro-4-deoxy-D-glucarate <-> H2O + CO2 + 2,5-Dioxopentanoate | system | 4.2.1.41 | PP_3599 | -
R05608: galactarate hydro-lyase (5-dehydro-4-deoxy-D-glucarate-forming) | D-Galactarate <-> H2O + 5-Dehydro-4-deoxy-D-glucarate | system | 4.2.1.42 | PP_2834 or PP_3601 | -
R08056: D-glucarate hydro-lyase | D-Glucarate <-> H2O + 2-Dehydro-3-deoxy-D-glucarate | system | 4.2.1.40 | PP_4757 | -
R07674: beta-L-galactose-1-phosphate phosphohydrolase | H2O + beta-L-Galactose 1-phosphate <-> Orthophosphate + L-Galactose | system | 3.1.3.93 | PP_3157 | -
R07675: L-galactose:NAD+ 1-oxidoreductase | NAD+ + L-Galactose <-> NADH + H+ + L-Galactono-1,4-lactone | system | 1.1.1.122, 1.1.1.316 | PP_4932 | -
R10841: D-galacturonate:NAD+ 1-oxidoreductase | NAD+ + D-Galacturonate -> NADH + H+ + D-Galactaro-1,5-lactone | system | 1.1.1.203 | PP_1171 | -
R10846: D-galactarolactone 4,5-acylmutase | D-Galactaro-1,5-lactone -> D-Galactaro-1,4-lactone | system | 5.4.1.4 | PP_1699 | -